Purine Biosynthesis in Thermotoga maritima MSB8
Subsystem of iLJ478 (SBRG/bigg_models_data), a genome-scale metabolic model of Thermotoga maritima MSB8. It holds 13 reactions and 14 genes.

1. adenylosuccinate synthase (ADSS), EC 6.3.4.4
   L-Aspartate + GTP + IMP => N6-(1,2-Dicarboxyethyl)-AMP + GDP + 2 H+ + Phosphate  (cytosol)
   Genes: TM_1096

2. adenylsuccinate lyase (ADSL1r), EC 4.3.2.2
   N6-(1,2-Dicarboxyethyl)-AMP <=> AMP + Fumarate  (cytosol)
   Genes: TM_1095

3. adenylosuccinate lyase (ADSL2r), EC 4.3.2.2
   (S)-2-[5-Amino-1-(5-phospho-D-ribosyl)imidazole-4-carboxamido]succinate <=> 5-Amino-1-(5-Phospho-D-ribosyl)imidazole-4-carboxamide + Fumarate  (cytosol)
   Genes: TM_1095

4. phosphoribosylaminoimidazolecarboxamide formyltransferase (AICARTi)
   10-Formyltetrahydrofolate + 5-Amino-1-(5-Phospho-D-ribosyl)imidazole-4-carboxamide => 5-Formamido-1-(5-phospho-D-ribosyl)imidazole-4-carboxamide + 5,6,7,8-Tetrahydrofolate  (cytosol)
   Genes: TM_1249

5. IMP cyclohydrolase (IMPC), EC 2.1.2.3, 3.5.4.10
   H2O + IMP <=> 5-Formamido-1-(5-phospho-D-ribosyl)imidazole-4-carboxamide  (cytosol)
   Genes: TM_1249

6. phosphoribosylpyrophosphate synthetase (PRPPS), EC 2.7.6.1
   ATP + alpha-D-Ribose 5-phosphate <=> AMP + H+ + 5-Phospho-alpha-D-ribose 1-diphosphate  (cytosol)
   Genes: TM_1628

7. glutamine phosphoribosyldiphosphate amidotransferase (GLUPRT), EC 2.4.2.14
   L-Glutamine + H2O + 5-Phospho-alpha-D-ribose 1-diphosphate => L-Glutamate + Diphosphate + 5-Phospho-beta-D-ribosylamine  (cytosol)
   Genes: TM_1247

8. phosphoribosylglycinamide synthetase (PRAGS)
   ATP + Glycine + 5-Phospho-beta-D-ribosylamine => ADP + N1-(5-Phospho-D-ribosyl)glycinamide + H+ + Phosphate  (cytosol)
   Genes: TM_1250

9. phosphoribosylglycinamide formyltransferase, irreversible (GARFTi)
   10-Formyltetrahydrofolate + N1-(5-Phospho-D-ribosyl)glycinamide => N2-Formyl-N1-(5-phospho-D-ribosyl)glycinamide + H+ + 5,6,7,8-Tetrahydrofolate  (cytosol)
   Genes: TM_1248

10. phosphoribosylformylglycinamidine synthase (PRFGS), EC 6.3.5.3
   ATP + N2-Formyl-N1-(5-phospho-D-ribosyl)glycinamide + L-Glutamine + H2O => ADP + 2-(Formamido)-N1-(5-phospho-D-ribosyl)acetamidine + L-Glutamate + H+ + Phosphate  (cytosol)
   Genes: TM_1246 and TM_1245 and TM_1244

11. phosphoribosylaminoimidazole synthase (PRAIS), EC 6.3.3.1
   ATP + 2-(Formamido)-N1-(5-phospho-D-ribosyl)acetamidine => ADP + 5-amino-1-(5-phospho-D-ribosyl)imidazole + 2 H+ + Phosphate  (cytosol)
   Genes: TM_1251

12. phosphoribosylaminoimidazole carboxylase (AIRCr), EC 4.1.1.21
   5-amino-1-(5-phospho-D-ribosyl)imidazole + CO2 <=> 5-amino-1-(5-phospho-D-ribosyl)imidazole-4-carboxylate + H+  (cytosol)
   Genes: TM_0446 and TM_0447

13. phosphoribosylaminoimidazolesuccinocarboxamide synthase (PRASCS)
   5-amino-1-(5-phospho-D-ribosyl)imidazole-4-carboxylate + L-Aspartate + ATP <=> (S)-2-[5-Amino-1-(5-phospho-D-ribosyl)imidazole-4-carboxamido]succinate + ADP + H+ + Phosphate  (cytosol)
   Genes: TM_1243